Cornified envelope formation - Paenibacillus sp. IHB B 3084
KEGG pathway paih04382
Organism: Paenibacillus sp. IHB B 3084 (Prokaryotes > Bacteria > Bacilli > Paenibacillus)
Genes are placed on KEGG's reference pathway by orthology. The organism may not use every step.
Class: Organismal Systems > Development and regeneration

Genes:
* ASL14_06960: beta-1,6-glucanase [K01201; EC 3.2.1.45]
* ASL14_08635: glycosyl hydrolase [K01201; EC 3.2.1.45]
* ASL14_18955: hypothetical protein [K01481; EC 3.5.3.15]
